Sulfur cycle - Corynebacterium pseudotuberculosis C231
KEGG pathway cpq01320
Organism: Corynebacterium pseudotuberculosis C231 (Prokaryotes > Bacteria > Actinomycetota > Corynebacterium)
The steps and any description are KEGG's general ones. This genome's genes are matched to them by orthology.
Class: Pathway map

Reactions
  Hydrogen sulfide => L-Cysteine. O-Acetyl-L-serine + Hydrogen sulfide <=> L-Cysteine + Acetate (R00897, EC 2.5.1.47). Catalysed by cysteine synthase: cysK (CPC231_08580).

Modules complete in this genome
  Cysteine biosynthesis, serine => cysteine (M00021)
